One subsystem of Path2Models BMID000000141225, a genome-scale metabolic model of Streptococcus pyogenes serotype M3 (strain SSI-1): 2 reactions and 2 genes.
The model assigns no subsystems; reactions are grouped by the KEGG pathway of their KEGG reaction, so a group may be only a fragment of its pathway. Arrows are two-way because the pipeline did not curate directions.

1. MNXR17586_i, EC 3.2.1.35
   H2O + MNXM9283 <-> N-Acetylgalactosamine + MNXM9321  (intracellular)
   Genes: SPs0567 or SPs0648

2. MNXR60523_i, EC 3.2.1.35
   H2O + MNXM7898 <-> MNXM9321 + N-Acetylgalactosamine 4-sulfate  (intracellular)
   Genes: SPs0567 or SPs0648

Genes: SPs0567, SPs0648

Subsystem: Glycosaminoglycan degradation